BF_RA_Cellulose (itsamit/BovineGut): Pyrimidine metabolism
Organism: an organism or community that the file does not name
81 reactions and 81 genes.
The model file names no subsystems; reactions are grouped by the subsystem or pathway that their identifiers have in BiGG, VMH, KEGG or MetaCyc, so a group may be only a fragment of its pathway.

- ATP + CMP + H+ ⇌ ADP + CDP in the c0ra. ATP:CMP phosphotransferase (EC 2.7.4.14, 2.7.4.25), encoded by fig|6666666.1104744.peg.3212 or fig|6666666.1104744.peg.3007 or fig|6666666.1104744.peg.1926 or fig|6666666.1104744.peg.4001.
- dCMP + ATP + H+ ⇌ dCDP + ADP in the c0ra. ATP dCMP phosphotransferase (EC 2.7.4.14, 2.7.4.25), encoded by fig|6666666.1104744.peg.3212 or fig|6666666.1104744.peg.1926 or fig|6666666.1104744.peg.3007 or fig|6666666.1104744.peg.4001.
- H2O + H+ + dCMP → dUMP + NH3 in the c0ra. dCMP aminohydrolase (EC 3.5.4.12), encoded by fig|6666666.1104744.peg.82.
- 2 H2O + dCTP ⇌ PPi + NH3 + H+ + dUMP in the c0ra. dCTP aminohydrolase (dUMP-forming) (EC 3.5.4.30), encoded by fig|6666666.1104744.peg.128.
- ATP + H+ + dUMP ⇌ dUDP + ADP in the c0ra. ATP dUMP phosphotransferase (EC 2.7.4.4, 2.7.4.9), encoded by fig|6666666.1104744.peg.2300 or fig|6666666.1104744.peg.1963.
- 5-10-Methylenetetrahydrofolate + dUMP → dTMP + Dihydrofolate in the c0ra. 5,10-Methylenetetrahydrofolate:dUMP C-methyltransferase (EC 2.1.1.45), no gene assigned.
- dTMP + ATP + H+ ⇌ ADP + dTDP in the c0ra. ATP:dTMP phosphotransferase (EC 2.7.4.12, 2.7.4.13, 2.7.4.9), encoded by fig|6666666.1104744.peg.2119.
- S-Dihydroorotate + H2O ⇌ N-Carbamoyl-L-aspartate + H+ in the c0ra. (S)-Dihydroorotate amidohydrolase (EC 3.5.2.3), encoded by fig|6666666.1104744.peg.3113.
- Cytidine + ITP ⇌ CMP + H+ + IDP in the c0ra. ITP:cytidine 5'-phosphotransferase (EC 2.7.1.48), encoded by fig|6666666.1104744.peg.1926 or fig|6666666.1104744.peg.3007 or fig|6666666.1104744.peg.4001 or fig|6666666.1104744.peg.3212.
- ITP + Uridine ⇌ H+ + IDP + UMP in the c0ra. ITP:uridine 5'-phosphotransferase (EC 2.7.1.48), encoded by fig|6666666.1104744.peg.1021.
- GTP + Uridine ⇌ GDP + H+ + UMP in the c0ra. GTP:uridine 5'-phosphotransferase (EC 2.7.1.48), encoded by fig|6666666.1104744.peg.1021.
- ATP + H+ + UMP ⇌ ADP + UDP in the c0ra. ATP UMP phosphotransferase (EC 2.7.4.14, 2.7.4.22, 2.7.4.4), encoded by fig|6666666.1104744.peg.2300 or fig|6666666.1104744.peg.64 or fig|6666666.1104744.peg.1963.
- ATP + Uridine ⇌ ADP + H+ + UMP in the c0ra. ATP:uridine 5'-phosphotransferase (EC 2.7.1.48), encoded by fig|6666666.1104744.peg.1021.
- GTP + Cytidine ⇌ GDP + CMP + H+ in the c0ra. GTP:cytidine 5'-phosphotransferase (EC 2.7.1.-, 2.7.1.48), encoded by fig|6666666.1104744.peg.1021.
- UppppU + H2O → UTP + H+ + UMP in the c0ra. P1 P4 bis5 uridyl tetraphosphate uridylohydrolase (EC 3.6.1.17), encoded by fig|6666666.1104744.peg.2047.
- UTP + H2O + ATP + L-Glutamine → ADP + Phosphate + L-Glutamate + CTP + 2 H+ in the c0ra. UTP L glutamine amido ligase ADP forming (EC 6.3.4.2), encoded by fig|6666666.1104744.peg.1625 or fig|6666666.1104744.peg.2236.
- trdrd + CTP → dCTP + trdox + H2O in the c0ra. 2 Deoxyuridine 5 triphosphate oxydized thioredoxin 2 oxidoreductase (EC 1.17.4.2), encoded by fig|6666666.1104744.peg.1531 or fig|6666666.1104744.peg.2029 or fig|6666666.1104744.peg.3427 or fig|6666666.1104744.peg.2009.
- NADPH + H+ + trdox ⇌ NADP + trdrd in the c0ra. NADPH oxidized thioredoxin oxidoreductase (EC 1.6.4.5, 1.8.1.9), encoded by fig|6666666.1104744.peg.3431.
- UTP + trdrd → dUTP + H2O + trdox in the c0ra. 2 Deoxyuridine 5 triphosphate oxydized thioredoxin 2 oxidoreductase (EC 1.17.4.2), encoded by fig|6666666.1104744.peg.2009 or fig|6666666.1104744.peg.3427 or fig|6666666.1104744.peg.2029 or fig|6666666.1104744.peg.1531.
- H2O + dUTP → PPi + 2 H+ + dUMP in the c0ra. dUTP nucleotidohydrolase (EC 3.6.1.19, 3.6.1.23), encoded by fig|6666666.1104744.peg.591 or fig|6666666.1104744.peg.1920.
- ATP + NH3 + UTP ⇌ ADP + Phosphate + CTP + 2 H+ in the c0ra. UTP:ammonia ligase(ADP-forming) (EC 6.3.4.2), encoded by fig|6666666.1104744.peg.1625 or fig|6666666.1104744.peg.2236.
- UTP + Cytidine ⇌ UDP + CMP + H+ in the c0ra. UTP:cytidine 5'-phosphotransferase (EC 2.7.1.48), encoded by fig|6666666.1104744.peg.1021.
- H2O + 2 ATP + L-Glutamine + H2CO3 → 2 ADP + Phosphate + L-Glutamate + 2 H+ + Carbamoylphosphate in the c0ra. hydrogen carbonate L glutamine amido ligase ADP forming carbamate phosphorylating (EC 6.3.5.5), encoded by (fig|6666666.1104744.peg.2568 or fig|6666666.1104744.peg.1160) and (fig|6666666.1104744.peg.2569).
- L-Aspartate + Carbamoylphosphate → Phosphate + H+ + N-Carbamoyl-L-aspartate in the c0ra. Carbamoyl-phosphate:L-aspartate carbamoyltransferase (EC 2.1.3.2), encoded by fig|6666666.1104744.peg.2011.
- ATP + Cytidine ⇌ ADP + CMP + H+ in the c0ra. ATP:cytidine 5'-phosphotransferase (EC 2.7.1.-, 2.7.1.213, 2.7.1.48), encoded by fig|6666666.1104744.peg.1021.
- Deoxycytidine + H2O + H+ → Deoxyuridine + NH3 in the c0ra. Deoxycytidine aminohydrolase (EC 3.5.4.14, 3.5.4.5), encoded by fig|6666666.1104744.peg.128 or fig|6666666.1104744.peg.3470.
- Phosphate + Deoxyuridine ⇌ Uracil + deoxyribose-1-phosphate in the c0ra. deoxyuridine:orthophosphate 2-deoxy-D-ribosyltransferase (EC 2.4.2.1, 2.4.2.23, 2.4.2.3), encoded by fig|6666666.1104744.peg.3000.
- Uracil + PRPP → PPi + H+ + UMP in the c0ra. UMP diphosphate phospho alpha D ribosyltransferase (EC 2.4.2.9), encoded by (fig|6666666.1104744.peg.1275) and unknown gene.
- Uridine + Phosphate ⇌ Uracil + Ribose 1-phosphate in the c0ra. Uridine phosphate alpha D ribosyltransferase (EC 2.4.2.2, 2.4.2.3), encoded by fig|6666666.1104744.peg.2211 or fig|6666666.1104744.peg.3378.
- Hydrouracil + H2O → 3-Ureidopropanoate + H+ in the c0ra. 5,6-Dihydrouracil amidohydrolase (EC 3.5.2.2), encoded by fig|6666666.1104744.peg.3159.
- H2O + H+ + Cytidine → NH3 + Uridine in the c0ra. Cytidine aminohydrolase (EC 3.5.4.5), encoded by fig|6666666.1104744.peg.128 or fig|6666666.1104744.peg.3470.
- Dihydrothymine + H2O → 3-Ureidoisobutyrate + H+ in the c0ra. 5,6-Dihydrothymine amidohydrolase (EC 3.5.2.2), encoded by fig|6666666.1104744.peg.3159.
- NAD + S-Dihydroorotate ⇌ NADH + H+ + Orotate in the c0ra. (S)-dihydroorotate:NAD+ oxidoreductase (EC 1.3.1.14, 1.3.3.2), no gene assigned.
- Orotate + PRPP → PPi + H+ + Orotidylic acid in the c0ra. Orotidine 5 phosphate diphosphate phospho alpha D ribosyl transferase (EC 2.4.2.10), encoded by fig|6666666.1104744.peg.1770 or fig|6666666.1104744.peg.4255 or fig|6666666.1104744.peg.279.
- Orotidylic acid + H+ → UMP + CO2 in the c0ra. orotidine 5 phosphate carboxy lyase UMP forming (EC 4.1.1.23), encoded by fig|6666666.1104744.peg.3117.
- ATP + CMP + H+ ⇌ ADP + CDP in the c0bf. ATP:CMP phosphotransferase (EC 2.7.4.14, 2.7.4.25), encoded by fig|6666666.1032887.peg.3747 or fig|6666666.1032887.peg.3614 or fig|6666666.1032887.peg.2024 or fig|6666666.1032887.peg.1134 or fig|6666666.1032887.peg.3589.
- dCMP + ATP + H+ ⇌ dCDP + ADP in the c0bf. ATP dCMP phosphotransferase (EC 2.7.4.14, 2.7.4.25), encoded by fig|6666666.1032887.peg.3614 or fig|6666666.1032887.peg.3747 or fig|6666666.1032887.peg.3589 or fig|6666666.1032887.peg.1134 or fig|6666666.1032887.peg.2024.
- H2O + dCMP → Deoxycytidine + Phosphate in the c0bf. 2'-Deoxycytidine 5'-monophosphate phosphohydrolase (EC 3.1.3.-, 3.1.3.5), encoded by fig|6666666.1032887.peg.3433 or fig|6666666.1032887.peg.3974.
- H2O + H+ + Deoxycytidine → NH3 + Deoxyuridine in the c0bf. Deoxycytidine aminohydrolase (EC 3.5.4.14, 3.5.4.5), encoded by fig|6666666.1032887.peg.1299 or fig|6666666.1032887.peg.3054.
- Deoxyuridine + ATP ⇌ ADP + H+ + dUMP in the c0bf. ATP:deoxyuridine 5'-phosphotransferase (EC 2.7.1.21), encoded by fig|6666666.1032887.peg.2035.
- 2 H2O + dCTP ⇌ PPi + NH3 + H+ + dUMP in the c0bf. dCTP aminohydrolase (dUMP-forming) (EC 3.5.4.30), encoded by fig|6666666.1032887.peg.1299.
- ATP + H+ + dUMP ⇌ dUDP + ADP in the c0bf. ATP dUMP phosphotransferase (EC 2.7.4.4, 2.7.4.9), encoded by fig|6666666.1032887.peg.3335 or fig|6666666.1032887.peg.1291.
- H2O + dUMP → Phosphate + Deoxyuridine in the c0bf. 2 Deoxyuridine 5 monophosphate phosphohydrolase (EC 3.1.3.5), encoded by fig|6666666.1032887.peg.3433 or fig|6666666.1032887.peg.3974.
- Phosphate + Deoxyuridine ⇌ Uracil + deoxyribose-1-phosphate in the c0bf. deoxyuridine:orthophosphate 2-deoxy-D-ribosyltransferase (EC 2.4.2.1, 2.4.2.23, 2.4.2.3), encoded by fig|6666666.1032887.peg.4025 or fig|6666666.1032887.peg.1067.
- Hydrouracil + NAD ⇌ Uracil + NADH + H+ in the c0bf. 5,6-Dihydrouracil:NAD+ oxidoreductase (EC 1.3.1.1), encoded by fig|6666666.1032887.peg.2375.
- Uracil + PRPP → PPi + H+ + UMP in the c0bf. UMP diphosphate phospho alpha D ribosyltransferase (EC 2.4.2.9), encoded by (fig|6666666.1032887.peg.1417) and unknown gene.
- H2O + UMP → Uridine + Phosphate in the c0bf. Uridine 5'-monophosphate phosphohydrolase (EC 3.1.3.5), encoded by fig|6666666.1032887.peg.3974 or fig|6666666.1032887.peg.3433.
- Phosphate + Uridine ⇌ Uracil + Ribose 1-phosphate in the c0bf. Uridine phosphate alpha D ribosyltransferase (EC 2.4.2.2, 2.4.2.3), encoded by fig|6666666.1032887.peg.4082 or fig|6666666.1032887.peg.557.
- GTP + Uridine ⇌ GDP + H+ + UMP in the c0bf. GTP:uridine 5'-phosphotransferase (EC 2.7.1.48), encoded by fig|6666666.1032887.peg.3843.
- ATP + H+ + UMP ⇌ ADP + UDP in the c0bf. ATP UMP phosphotransferase (EC 2.7.4.14, 2.7.4.22, 2.7.4.4), encoded by fig|6666666.1032887.peg.3335 or fig|6666666.1032887.peg.2638 or fig|6666666.1032887.peg.1291.
- ATP + Uridine ⇌ ADP + H+ + UMP in the c0bf. ATP:uridine 5'-phosphotransferase (EC 2.7.1.48), encoded by fig|6666666.1032887.peg.3843.
- ITP + Uridine ⇌ H+ + IDP + UMP in the c0bf. ITP:uridine 5'-phosphotransferase (EC 2.7.1.48), encoded by fig|6666666.1032887.peg.3843.
- Cytidine + ITP ⇌ CMP + H+ + IDP in the c0bf. ITP:cytidine 5'-phosphotransferase (EC 2.7.1.48), encoded by fig|6666666.1032887.peg.1134 or fig|6666666.1032887.peg.3589 or fig|6666666.1032887.peg.2024 or fig|6666666.1032887.peg.3614 or fig|6666666.1032887.peg.3747.
- 5-10-Methylenetetrahydrofolate + dUMP → dTMP + Dihydrofolate in the c0bf. 5,10-Methylenetetrahydrofolate:dUMP C-methyltransferase (EC 2.1.1.45), encoded by fig|6666666.1032887.peg.3037.
- dTMP + H2O → Thymidine + Phosphate in the c0bf. Thymidylate 5'-phosphohydrolase (EC 3.1.3.35, 3.1.3.5), encoded by fig|6666666.1032887.peg.3433 or fig|6666666.1032887.peg.3974.
- ATP + Thymidine ⇌ ADP + H+ + dTMP in the c0bf. ATP:thymidine 5'-phosphotransferase (EC 2.7.1.21), encoded by fig|6666666.1032887.peg.2035.
- H+ + ATP + dTMP → dTDP + ADP in the c0bf. ATP:dTMP phosphotransferase (EC 2.7.4.12, 2.7.4.13, 2.7.4.9), encoded by unknown gene.
- H2O + H+ + dCMP → dUMP + NH3 in the c0bf. dCMP aminohydrolase (EC 3.5.4.12), encoded by fig|6666666.1032887.peg.1416.
- S-Dihydroorotate + H2O ⇌ N-Carbamoyl-L-aspartate + H+ in the c0bf. (S)-Dihydroorotate amidohydrolase (EC 3.5.2.3), encoded by fig|6666666.1032887.peg.3120.
- 2',3'-Cyclic CMP + H2O → 3'-CMP + H+ in the c0bf. 2',3'-Cyclic CMP 3'-nucleotidohydrolase (EC 3.1.4.16), encoded by fig|6666666.1032887.peg.1967.
- H2O + CMP → Phosphate + Cytidine in the c0bf. Cytidine-5'-monophosphate phosphohydrolase (EC 3.1.3.5, 3.1.3.91), encoded by fig|6666666.1032887.peg.3974 or fig|6666666.1032887.peg.3433.
- GTP + Cytidine ⇌ GDP + CMP + H+ in the c0bf. GTP:cytidine 5'-phosphotransferase (EC 2.7.1.-, 2.7.1.48), encoded by fig|6666666.1032887.peg.3843.
- ATP + Cytidine ⇌ ADP + CMP + H+ in the c0bf. ATP:cytidine 5'-phosphotransferase (EC 2.7.1.-, 2.7.1.213, 2.7.1.48), encoded by fig|6666666.1032887.peg.3843.
- UTP + Cytidine ⇌ UDP + CMP + H+ in the c0bf. UTP:cytidine 5'-phosphotransferase (EC 2.7.1.48), encoded by fig|6666666.1032887.peg.3843.
- H2O + H+ + Cytidine → NH3 + Uridine in the c0bf. Cytidine aminohydrolase (EC 3.5.4.5), encoded by fig|6666666.1032887.peg.1299 or fig|6666666.1032887.peg.3054.
- 2',3'-Cyclic UMP + H2O → 3'-UMP + H+ in the c0bf. 2',3'-Cyclic UMP 3'-nucleotidohydrolase (EC 3.1.4.16), encoded by fig|6666666.1032887.peg.1967.
- UppppU + H2O → UTP + H+ + UMP in the c0bf. P1 P4 bis5 uridyl tetraphosphate uridylohydrolase (EC 3.6.1.17), encoded by fig|6666666.1032887.peg.4021 or fig|6666666.1032887.peg.2514.
- H2O + ATP + L-Glutamine + UTP → ADP + Phosphate + L-Glutamate + CTP + 2 H+ in the c0bf. UTP L glutamine amido ligase ADP forming (EC 6.3.4.2), encoded by fig|6666666.1032887.peg.1678 or fig|6666666.1032887.peg.2480.
- trdrd + CTP → dCTP + trdox + H2O in the c0bf. 2 Deoxyuridine 5 triphosphate oxydized thioredoxin 2 oxidoreductase (EC 1.17.4.2), encoded by fig|6666666.1032887.peg.3230 or fig|6666666.1032887.peg.2443 or fig|6666666.1032887.peg.3231.
- NADPH + H+ + trdox ⇌ NADP + trdrd in the c0bf. NADPH oxidized thioredoxin oxidoreductase (EC 1.6.4.5, 1.8.1.9), encoded by fig|6666666.1032887.peg.3549.
- UTP + trdrd → dUTP + H2O + trdox in the c0bf. 2 Deoxyuridine 5 triphosphate oxydized thioredoxin 2 oxidoreductase (EC 1.17.4.2), encoded by fig|6666666.1032887.peg.2443 or fig|6666666.1032887.peg.3230 or fig|6666666.1032887.peg.3231.
- H2O + dUTP → PPi + 2 H+ + dUMP in the c0bf. dUTP nucleotidohydrolase (EC 3.6.1.19, 3.6.1.23), encoded by fig|6666666.1032887.peg.1079 or fig|6666666.1032887.peg.4032.
- ATP + NH3 + UTP ⇌ ADP + Phosphate + CTP + 2 H+ in the c0bf. UTP:ammonia ligase(ADP-forming) (EC 6.3.4.2), encoded by fig|6666666.1032887.peg.1678 or fig|6666666.1032887.peg.2480.
- H2O + 2 ATP + L-Glutamine + H2CO3 → 2 ADP + Phosphate + L-Glutamate + 2 H+ + Carbamoylphosphate in the c0bf. hydrogen carbonate L glutamine amido ligase ADP forming carbamate phosphorylating (EC 6.3.5.5), encoded by (fig|6666666.1032887.peg.1297 or fig|6666666.1032887.peg.3179) and (fig|6666666.1032887.peg.3178).
- L-Aspartate + Carbamoylphosphate → Phosphate + H+ + N-Carbamoyl-L-aspartate in the c0bf. Carbamoyl-phosphate:L-aspartate carbamoyltransferase (EC 2.1.3.2), encoded by fig|6666666.1032887.peg.942 or fig|6666666.1032887.peg.941.
- H2O + Hydrouracil → 3-Ureidopropanoate + H+ in the c0bf. 5,6-Dihydrouracil amidohydrolase (EC 3.5.2.2), encoded by fig|6666666.1032887.peg.253 or fig|6666666.1032887.peg.987.
- Dihydrothymine + NAD ⇌ Thymine + NADH + H+ in the c0bf. 5,6-Dihydrothymine:NAD+ oxidoreductase (EC 1.3.1.1), encoded by fig|6666666.1032887.peg.2375.
- H2O + Dihydrothymine → 3-Ureidoisobutyrate + H+ in the c0bf. 5,6-Dihydrothymine amidohydrolase (EC 3.5.2.2), encoded by fig|6666666.1032887.peg.987 or fig|6666666.1032887.peg.253.
- NAD + S-Dihydroorotate ⇌ NADH + H+ + Orotate in the c0bf. (S)-dihydroorotate:NAD+ oxidoreductase (EC 1.3.1.14, 1.3.3.2), no gene assigned.
- Orotate + PRPP → PPi + H+ + Orotidylic acid in the c0bf. Orotidine 5 phosphate diphosphate phospho alpha D ribosyl transferase (EC 2.4.2.10), encoded by fig|6666666.1032887.peg.3152 or fig|6666666.1032887.peg.3912 or fig|6666666.1032887.peg.2703.
- Orotidylic acid + H+ → UMP + CO2 in the c0bf. orotidine 5 phosphate carboxy lyase UMP forming (EC 4.1.1.23), encoded by fig|6666666.1032887.peg.3151.